Folate Metabolism in an organism or community that the file does not name
Subsystem of B_animalis_subsp_lactis_BI_07 (behzadk/ParaGEM), a genome-scale metabolic model of an organism or community that the file does not name. It holds 11 reactions and 4 genes.
The model file names no subsystems; reactions are grouped by the subsystem or pathway that their identifiers have in BiGG, VMH, KEGG or MetaCyc, so a group may be only a fragment of its pathway.

- Nicotinamide adenine dinucleotide phosphate - reduced + Folate -> 7,8-Dihydrofolate + Nicotinamide adenine dinucleotide phosphate in the cytosol. Folate reductase (EC 1.5.1.3), encoded by AFJ17778_1.
- Glycolaldehyde + H2O + Nicotinamide adenine dinucleotide -> Glycolate + 2 H+ + Nicotinamide adenine dinucleotide - reduced in the cytosol. Glycolaldehyde dehydrogenase (EC 1.2.1.21), no gene assigned.
- 5,10-Methylenetetrahydrofolate + Nicotinamide adenine dinucleotide phosphate <-> 5,10-Methenyltetrahydrofolate + Nicotinamide adenine dinucleotide phosphate - reduced in the cytosol. Methylenetetrahydrofolate dehydrogenase (NADP) (EC 1.5.1.5), encoded by AFJ18295_1.
- H2O + 5,10-Methenyltetrahydrofolate <-> 10-Formyltetrahydrofolate + H+ in the cytosol. Methenyltetrahydrofolate cyclohydrolase (EC 3.5.4.9), encoded by AFJ17548_1 or AFJ18295_1.
- 5,10-Methylenetetrahydrofolate + Nicotinamide adenine dinucleotide -> 5,10-Methenyltetrahydrofolate + Nicotinamide adenine dinucleotide - reduced in the cytosol. Methylenetetrahydrofolate dehydrogenase  NAD (EC 1.5.1.15), encoded by AFJ18295_1.
- 2 H+ + 5,10-Methylenetetrahydrofolate + Nicotinamide adenine dinucleotide - reduced -> 5-Methyltetrahydrofolate + Nicotinamide adenine dinucleotide in the cytosol. 5,10-methylenetetrahydrofolate reductase (NADH) (EC 1.5.1.20), encoded by AFJ18191_1.
- H+ + 5,10-Methylenetetrahydrofolate + Nicotinamide adenine dinucleotide - reduced -> 5-Methyltetrahydrofolate + Nicotinamide adenine dinucleotide in the cytosol. 5,10-methylenetetrahydrofolate reductase (NADH) (EC 1.5.1.20), encoded by AFJ18191_1.
- 2 H+ + 5,10-Methylenetetrahydrofolate + Nicotinamide adenine dinucleotide phosphate - reduced -> 5-Methyltetrahydrofolate + Nicotinamide adenine dinucleotide phosphate in the cytosol. 5 10 methylenetetrahydrofolatereductase  NADPH (EC 1.5.1.20), encoded by AFJ18191_1.
- 2 H+ + 5forthf c -> 5,10-Methenyltetrahydrofolate + Ammonium in the cytosol. Formimidoyltransferase cyclodeaminase reversible (EC 4.3.1.4), no gene assigned.
- L-Glutamate + 5forthf c <-> H+ + 5,6,7,8-Tetrahydrofolate + N-Formimidoyl-L-glutamate in the cytosol. Formimidoyltransferase cyclodeaminase (EC 4.3.1.4), no gene assigned.
- ATP + Formate + 5,6,7,8-Tetrahydrofolate -> 10-Formyltetrahydrofolate + ADP + Phosphate in the cytosol. Formate-tetrahydrofolate ligase (EC 6.3.4.3), encoded by AFJ17548_1.